One subsystem of AGORA2 Escherichia coli M605, a genome-scale metabolic model of Escherichia coli M605, version 2.01: 4 reactions and 14 genes.

- NAD+ + All-trans-Retinol <-> H+ + NADH + All-trans-Retinal in the cytosol. Retinol Dehydrogenase (All-Trans) (EC 1.1.1.1, 1.1.1.105), encoded by ECIG_RS21900 or ECIG_RS23425 or WP_001058802.1 or ECIG_RS18600 or ECIG_RS05835 or ECIG_RS17795 or ECIG_RS01310 or WP_000737374.1 or WP_001385631.1 or WP_000234742.1. Rhea 21287; KEGG R02124; MetaNetX MNXR103439.
- All-trans-Retinol <-> 11-cis-retinol in the cytosol. Retinol Isomerase (11-Cis) (EC 5.2.1.7), encoded by WP_001216325.1. MetaNetX MNXR104002.
- Palmitoyl-CoA (n-C16:0CoA) + 11-cis-retinol <-> 11-Cis-Retinyl-Palmitate + CoA in the cytosol. Long-Chain-Alcohol O-Fatty-Acyltransferase (EC 2.3.1.75, 2.3.1.76, 2.3.1.135), encoded by ECIG_RS12615 or WP_000584522.1 or WP_000086709.1. KEGG R08381.
- Acyl coenzyme A + All-trans-Retinol <-> Retinyl Ester + CoA + H+ in the cytosol. Acyl-CoA:retinol O-acyltransferase, encoded by WP_000086709.1 or WP_000584522.1 or ECIG_RS12615.

Subsystem: Vitamin A metabolism